Biosynthesis of amino acids - Borrelia venezuelensis
KEGG pathway bvw01230
Organism: Borrelia venezuelensis (Prokaryotes > Bacteria > Spirochaetota > Borrelia)
Projected from a reference pathway through KEGG orthologs, so not all of it need apply to this organism.
Class: Pathway map

## Glycolysis, core module involving three-carbon compounds (module M00002, complete in this genome)
Step 1: Glycerone phosphate <=> D-Glyceraldehyde 3-phosphate. D-Glyceraldehyde 3-phosphate <=> Glycerone phosphate (R01015, EC 5.3.1.1). Catalysed by triosephosphate isomerase (TIM): bvRMA01_000054.
Step 2: D-Glyceraldehyde 3-phosphate <=> 3-Phospho-D-glyceroyl phosphate. D-Glyceraldehyde 3-phosphate + Orthophosphate + NAD+ <=> 3-Phospho-D-glyceroyl phosphate + NADH + H+ (R01061, EC 1.2.1.12). Catalysed by glyceraldehyde 3-phosphate dehydrogenase (phosphorylating): gap (bvRMA01_000056).
Step 3: 3-Phospho-D-glyceroyl phosphate <=> 3-Phospho-D-glycerate. ATP + 3-Phospho-D-glycerate <=> ADP + 3-Phospho-D-glyceroyl phosphate (R01512, EC 2.7.2.3). Catalysed by phosphoglycerate kinase: bvRMA01_000055.
Step 4: 3-Phospho-D-glycerate <=> 2-Phospho-D-glycerate. 2-Phospho-D-glycerate <=> 3-Phospho-D-glycerate (R01518, EC 5.4.2.11). Catalysed by 2,3-bisphosphoglycerate-dependent phosphoglycerate mutase: gpmA (bvRMA01_000662).
Step 5: 2-Phospho-D-glycerate <=> Phosphoenolpyruvate. 2-Phospho-D-glycerate <=> Phosphoenolpyruvate + H2O (R00658, EC 4.2.1.11). Catalysed by enolase 1/2/3: eno (bvRMA01_000331).
Step 6: Phosphoenolpyruvate => Pyruvate. ATP + Pyruvate <=> ADP + Phosphoenolpyruvate (R00200, EC 2.7.1.40). Catalysed by pyruvate kinase: pyk (bvRMA01_000342).

## Cysteine biosynthesis, methionine => cysteine (module M00609, partly present)
Step 1: L-Methionine => S-Adenosyl-L-methionine. Orthophosphate + Diphosphate + S-Adenosyl-L-methionine <=> ATP + L-Methionine + H2O (R00177, EC 2.5.1.6). Catalysed by S-adenosylmethionine synthetase: metK (bvRMA01_000367).
Step 2: S-Adenosyl-L-methionine => S-Adenosyl-L-homocysteine. Reaction R10404. No gene is listed for this step.
Step 3: S-Adenosyl-L-homocysteine => S-Ribosyl-L-homocysteine. S-Adenosyl-L-homocysteine + H2O <=> S-Ribosyl-L-homocysteine + Adenine (R00194, EC 3.2.2.9). Catalysed by adenosylhomocysteine nucleosidase: bvRMA01_000366, bvRMA01_001176, bvRMA01_001208.
Step 4: S-Ribosyl-L-homocysteine => L-Homocysteine. S-Ribosyl-L-homocysteine <=> (S)-4,5-Dihydroxypentane-2,3-dione + L-Homocysteine (R01291, EC 4.4.1.21). Catalysed by S-ribosylhomocysteine lyase: bvRMA01_000368.
Step 5: L-Homocysteine => L-Cystathionine. Reaction R10305. No gene is listed for this step.
Step 6: L-Cystathionine => L-Cysteine. Reaction R01001. No gene is listed for this step.

## Formaldehyde assimilation, ribulose monophosphate pathway (module M00345, partly present)
Step 1: D-Ribulose 5-phosphate + Formaldehyde <=> D-arabino-Hex-3-ulose 6-phosphate. Reaction R05338. No gene is listed for this step.
Step 2: D-arabino-Hex-3-ulose 6-phosphate <=> D-Fructose 6-phosphate. Reaction R05339. No gene is listed for this step.
Step 3: D-Fructose 6-phosphate <=> D-Fructose 1,6-bisphosphate. ATP + D-Fructose 6-phosphate <=> ADP + D-Fructose 1,6-bisphosphate (R00756, EC 2.7.1.11). Catalysed by 6-phosphofructokinase 1: bvRMA01_000734.
Step 4: D-Fructose 1,6-bisphosphate <=> D-Glyceraldehyde 3-phosphate. D-Fructose 1,6-bisphosphate <=> Glycerone phosphate + D-Glyceraldehyde 3-phosphate (R01068, EC 4.1.2.13). Catalysed by fructose-bisphosphate aldolase, class II: fbaA (bvRMA01_000441).

## Further reactions
N-Succinyl-LL-2,6-diaminoheptanedioate => LL-2,6-Diaminoheptanedioate. N-Succinyl-LL-2,6-diaminoheptanedioate + H2O <=> Succinate + LL-2,6-Diaminoheptanedioate (R02734, EC 3.5.1.18). Catalysed by succinyl-diaminopimelate desuccinylase: bvRMA01_000572.
Carbamoyl phosphate + L-Ornithine => L-Citrulline. Carbamoyl phosphate + L-Ornithine <=> Orthophosphate + L-Citrulline (R01398, EC 2.1.3.3). Catalysed by ornithine carbamoyltransferase: argF (bvRMA01_000856).
D-Ribulose 5-phosphate <=> D-Ribose 5-phosphate. D-Ribose 5-phosphate <=> D-Ribulose 5-phosphate (R01056, EC 5.3.1.6). Catalysed by ribose 5-phosphate isomerase A: rpiA (bvRMA01_000661).
D-Ribose 5-phosphate => 5-Phospho-alpha-D-ribose 1-diphosphate. ATP + D-Ribose 5-phosphate <=> AMP + 5-Phospho-alpha-D-ribose 1-diphosphate (R01049, EC 2.7.6.1). Catalysed by ribose-phosphate pyrophosphokinase: bvRMA01_000544.
Glycine <=> L-Serine. 5,10-Methylenetetrahydrofolate + Glycine + H2O <=> Tetrahydrofolate + L-Serine (R00945, EC 2.1.2.1). Catalysed by glycine hydroxymethyltransferase: bvRMA01_000601.

## Modules complete in this genome
Glycolysis, core module involving three-carbon compounds (M00002)
PRPP biosynthesis, ribose-5P => PRPP (M00005)
